NAD Biosynthesis in an organism or community that the file does not name
Subsystem of Generated by getModelFromHomology using iTO977 and KEGG (ModelSEED/ModelSEEDDatabase), a genome-scale metabolic model of an organism or community that the file does not name. It holds 5 reactions.

reaction | equation | compartment | EC | gene rule | PMID
purine-nucleoside phosphorylase | nicotinamide + alpha-D-ribose 1-phosphate → phosphate + N-Ribosylnicotinamide | cytoplasm | 2.4.2.1 | - | -
ribosylnicotinamide kinase | ATP + N-Ribosylnicotinamide → ADP + nicotinamide mononucleotide | cytoplasm | 2.7.1.22 | - | -
nicotinamide-nucleotide adenylyltransferase | ATP + nicotinamide mononucleotide → diphosphate + NAD(+) | cytoplasm | 2.7.7.1 | - | -
Nicotinamide N-methyltransferase | S-adenosyl-L-methionine + nicotinamide → S-adenosyl-L-homocysteine + 1-Methylnicotinamide | cytoplasm | - | - | -
NAD diphosphatase, peroxisomal | NAD(+) → AMP + nicotinamide mononucleotide | peroxisome | - | - | -